C5-Branched dibasic acid metabolism in Salmonella enterica subsp. enterica serovar Typhimurium str. 798
Subsystem of Path2Models BMID000000141244, a genome-scale metabolic model of Salmonella enterica subsp. enterica serovar Typhimurium str. 798. It holds 5 reactions and 19 genes.
The model assigns no subsystems; reactions are grouped by the KEGG pathway of their KEGG reaction, so a group may be only a fragment of its pathway. Arrows are two-way because the pipeline did not curate directions.

1. R03898, EC 4.2.1.35
   H2O + citraconate(2-) <=> D-erythro-3-methylmalate(2-)  (intracellular)
   Genes: UMN798_0122 or UMN798_0123 or UMN798_0362 or UMN798_0364

2. (2R,3S)-3-methylmalate:NAD+ oxidoreductase, EC 1.1.1.85, 1.1.1.n5
   NADH(2-) + CO(2) + 2-oxobutanoate <=> D-erythro-3-methylmalate(2-) + NAD(+)  (intracellular)
   Genes: UMN798_0124

3. (R)-2-Methylmalate hydro-lyase, EC 4.2.1.35
   H2O + citraconate(2-) <=> D-citramalate(2-)  (intracellular)
   Genes: UMN798_0122 or UMN798_0123 or UMN798_0362 or UMN798_0364

4. pyruvate:pyruvate acetaldehydetransferase (decarboxylating), EC 2.2.1.6, 4.1.3.18
   H(+) + 2 pyruvate <=> CO(2) + 2-acetyllactate  (intracellular)
   Genes: UMN798_0128 or UMN798_0129 or UMN798_4125 or UMN798_4126 or UMN798_4238 or UMN798_4239 or MetaCyc_GH9O_146_MONOMER or MetaCyc_GH9O_147_MONOMER or MetaCyc_GH9O_4707_MONOMER or MetaCyc_GH9O_4708_MONOMER or MetaCyc_GH9O_4836_MONOMER or MetaCyc_GH9O_4837_MONOMER

5. Itaconate:CoA ligase (ADP-forming), EC 6.2.1.5
   CoA + itaconate(2-) + ATP <=> itaconyl-CoA(5-) + ADP + phosphate  (intracellular)
   Genes: UMN798_0797 or UMN798_0798

Genes: UMN798_0122, UMN798_0123, UMN798_0362, UMN798_0364, UMN798_0124, UMN798_0128, UMN798_0129, UMN798_4125, UMN798_4126, UMN798_4238, UMN798_4239, MetaCyc_GH9O_146_MONOMER, MetaCyc_GH9O_147_MONOMER, MetaCyc_GH9O_4707_MONOMER, MetaCyc_GH9O_4708_MONOMER, MetaCyc_GH9O_4836_MONOMER, MetaCyc_GH9O_4837_MONOMER, UMN798_0797, UMN798_0798